# Phosphatidylcholine Biosynthesis PC(22:2(13Z,16Z)/22:0) (SMP0014873, PW015744)

Organism: Homo sapiens
Category: Metabolite Pathway / Metabolic

## Description
Phosphatidylcholines (PC) are a class of phospholipids that incorporate a phosphocholine headgroup into a diacylglycerol backbone. They are the most abundant phospholipid in eukaryotic cell membranes and has both structural and signalling roles. In eukaryotes, there exist two phosphatidylcholine biosynthesis pathways: the Kennedy pathway and the methylation pathway. The Kennedy pathway begins with the direct phosphorylation of free choline into phosphocholine followed by conversion into CDP-choline and subsequently phosphatidylcholine. It is the major synthesis route in animals. The methylation pathway involves the 3 successive methylations of phosphatidylethanolamine to form phosphatidylcholine. The first reaction of the Kennedy pathway involves the cytosol-localized enzyme choline/ethanolamine kinase catalyzing the conversion of choline into phosphocholine. Second, choline-phosphate cytidylyltransferase, localized to the endoplasmic reticulum membrane, catalyzes the conversion of phosphocholine to CDP-choline. Last, choline/ethanolaminephosphotransferase catalyzes phosphatidylcholine biosynthesis from CDP-choline. It requires either magnesium or manganese ions as cofactors. A parallel Kennedy pathway forms phosphatidylethanolamine from ethanolamine - the only difference being a different enzyme, ethanolamine-phosphate cytidylyltransferase, catalyzing the second step. Phosphatidylethanolamine is also synthesized from phosphatidylserine in the mitochondrial membrane by phosphatidylserine decarboxylase. Phosphatidylethanolamine funnels into the methylation pathway in which phosphatidylethanolamine N-methyltransferase (PEMT) then catalyzes three sequential N-methylation steps to convert phosphatidylethanolamine to phosphatidylcholine. PEMT uses S-adenosyl-L-methionine as a methyl donor.

## Proteins
Phosphatidylethanolamine N-methyltransferase (PEMT, Q9UBM1); Phosphatidylserine decarboxylase proenzyme (PISD, Q9UG56); Ethanolamine-phosphate cytidylyltransferase (PCYT2, Q99447); Choline/ethanolaminephosphotransferase 1 (CEPT1, Q9Y6K0); Choline kinase alpha (CHKA, P35790); Choline-phosphate cytidylyltransferase A (PCYT1A, P49585)

## Metabolites
Adenosine diphosphate; Adenosine triphosphate; CDP-Choline; CDP-Ethanolamine; Carbon dioxide; Choline; Cytidine monophosphate; Cytidine triphosphate; DG(22:2(13Z,16Z)/22:0/0:0); Ethanolamine; Hydrogen Ion; O-Phosphoethanolamine; PC(22:2(13Z,16Z)/22:0); PE(22:2(13Z,16Z)/22:0); PE-NMe(22:2(13Z,16Z)/22:0); PE-NMe2(22:2(13Z,16Z)/22:0); PS(22:2(13Z,16Z)/22:0); Phosphorylcholine; Pyrophosphate; S-Adenosylhomocysteine; S-Adenosylmethionine

## Reactions
1. PS(22:2(13Z,16Z)/22:0) => Carbon dioxide + PE(22:2(13Z,16Z)/22:0); catalysed by Phosphatidylserine decarboxylase proenzyme (PISD)
2. S-Adenosylmethionine + PE(22:2(13Z,16Z)/22:0) => S-Adenosylhomocysteine + PE-NMe(22:2(13Z,16Z)/22:0); catalysed by Phosphatidylethanolamine N-methyltransferase (PEMT)
3. PE-NMe(22:2(13Z,16Z)/22:0) + S-Adenosylmethionine => S-Adenosylhomocysteine + PE-NMe2(22:2(13Z,16Z)/22:0); catalysed by Phosphatidylethanolamine N-methyltransferase (PEMT); EC 2.1.1.71
4. S-Adenosylmethionine + PE-NMe2(22:2(13Z,16Z)/22:0) => S-Adenosylhomocysteine + PC(22:2(13Z,16Z)/22:0); catalysed by Phosphatidylethanolamine N-methyltransferase (PEMT); EC 2.1.1.71
5. Ethanolamine + Adenosine triphosphate => Adenosine diphosphate + Hydrogen Ion + O-Phosphoethanolamine; catalysed by Choline kinase alpha (CHKA); EC 2.7.1.82
6. Cytidine triphosphate + O-Phosphoethanolamine => CDP-Ethanolamine + Pyrophosphate; catalysed by Ethanolamine-phosphate cytidylyltransferase (PCYT2); EC 2.7.7.14
7. CDP-Ethanolamine + DG(22:2(13Z,16Z)/22:0/0:0) => Cytidine monophosphate + PE(22:2(13Z,16Z)/22:0); catalysed by Choline/ethanolaminephosphotransferase 1 (CEPT1)
8. Choline + Adenosine triphosphate => Adenosine diphosphate + Phosphorylcholine; catalysed by Choline kinase alpha (CHKA)
9. Cytidine triphosphate + Phosphorylcholine => CDP-Choline + Pyrophosphate; catalysed by Choline-phosphate cytidylyltransferase A (PCYT1A); EC 2.7.7.15
10. CDP-Choline + DG(22:2(13Z,16Z)/22:0/0:0) => Cytidine monophosphate + Hydrogen Ion + PC(22:2(13Z,16Z)/22:0); catalysed by Choline/ethanolaminephosphotransferase 1 (CEPT1)

## References
PMID 19915674, PMID 22791820, PMID 10893425, PMID 24387990, PMID 24387991, PMID 7918629, PMID 9083101, PMID 14702039